Urea cycle in Lactobacillus paracasei CRF28
Subsystem of AGORA2 Lactobacillus paracasei CRF28, a genome-scale metabolic model of Lactobacillus paracasei CRF28, version 2.01. It holds 8 reactions and 13 genes.
Reactions are grouped by the subsystem they have in other AGORA2 strains.

1. Acetylornithine deacetylase, reversible (ACODAr), EC 3.5.1.14, 3.5.1.16
   N(2)-acetyl-L-ornithine + H2O <-> Acetate + Ornithine  (cytoplasm)
   Genes: WP_003585972.1 or WP_003585879.1 or LCACRF28_RS08735 or WP_003569971.1 or WP_003566065.1 or LCACRF28_RS05350
   MetaNetX MNXR30607

2. L Citrulline N5 carbamoyldihydrolase (CITRH)
   L-citrulline + H2O + 2 H+ <-> CO2 + Ammonium + Ornithine  (cytoplasm)
   Genes: WP_003583296.1
   MetaNetX MNXR93673

3. Glycine Amidinotransferase, Cytosolic (GLYAMDTRc), EC 2.1.4.1
   L-arginine + Glycine <-> guanidinoacetic acid + Ornithine  (cytoplasm)
   Genes: WP_003568020.1 or LCACRF28_RS01280
   MetaNetX MNXR100312

4. Ornithine Decarboxylase (ORNDC), EC 4.1.1.17
   H+ + Ornithine -> CO2 + Putrescine  (cytoplasm)
   Genes: LCACRF28_RS06535 or WP_003584633.1 or WP_003582919.1 or LCACRF28_RS13055
   Rhea 22967; KEGG R00670; MetaNetX MNXR102209

5. Spermidine Synthase (SPMS), EC 2.5.1.16
   S-Adenosylmethioninamine + Putrescine -> 5-Methylthioadenosine + H+ + Spermidine  (cytoplasm)
   KEGG R01920; MetaNetX MNXR95860

6. N-acetyl-g-glutamyl-phosphate reductase (AGPR), EC 1.2.1.38
   2-acetamido-5-oxopentanoate + NADP+ + phosphate <-> N-acetyl-L-gamma-glutamyl phosphate(3-) + H+ + NADPH  (cytoplasm)
   MetaNetX MNXR571

7. Arginase (ARGN), EC 3.5.3.1
   L-arginine + H2O -> Ornithine + Urea  (cytoplasm)
   Rhea 20572; KEGG R00551; MetaNetX MNXR95945

8. L-Glutamate 5-Semialdehyde Dehydratase (Spontaneous) (G5SADs)
   L-Glutamate 5-semialdehyde -> 1-Pyrroline-5-carboxylate + H2O + H+  (cytoplasm)
   Rhea 28237; KEGG R03314; MetaNetX MNXR99897

Genes: WP_003585972.1, WP_003585879.1, LCACRF28_RS08735, WP_003569971.1, WP_003566065.1, LCACRF28_RS05350, WP_003583296.1, WP_003568020.1, LCACRF28_RS01280, LCACRF28_RS06535, WP_003584633.1, WP_003582919.1, LCACRF28_RS13055